# Nucleotide metabolism - Microaceticoccus formicicus
KEGG pathway mfom01232
Organism: Microaceticoccus formicicus (Prokaryotes > Bacteria > other Bacillota > Microaceticoccus)
Genes are placed on KEGG's reference pathway by orthology. The organism may not use every step.
Only part of this genome's gene assignments is listed here.
Class: Pathway map

Pyrimidine deoxyribonucleotide biosynthesis, UDP => dTTP (module M00938, partly present):
1) UDP <=> dUDP. Reaction R02018.
2) dUDP <=> dUTP. Reaction R02331.
3) dUTP => dUMP. dUTP + H2O <=> dUMP + Diphosphate (R02100, EC 3.6.1.23). Catalysed by dUTP diphosphatase: dut (VZL98_05515).
4) dUMP => dTMP. dUMP + 5,10-Methylenetetrahydrofolate <=> Dihydrofolate + dTMP (R02101, EC 2.1.1.45). Catalysed by thymidylate synthase: thyA (VZL98_11205).
5) dTMP => dTDP. ATP + dTMP <=> ADP + dTDP (R02094, EC 2.7.4.9). Catalysed by dTMP kinase: tmk (VZL98_08475).
6) dTDP <=> dTTP. Reaction R02093.

Guanine ribonucleotide biosynthesis, IMP => GDP,GTP (module M00050, partly present):
1) IMP => Xanthosine 5'-phosphate. IMP + NAD+ + H2O <=> Xanthosine 5'-phosphate + NADH + H+ (R01130, EC 1.1.1.205). Catalysed by IMP dehydrogenase: guaB (VZL98_06880).
2) Xanthosine 5'-phosphate => GMP. Reaction R01230 or R01231.
3) GMP <=> GDP. ATP + GMP <=> ADP + GDP (R00332, EC 2.7.4.8). Catalysed by guanylate kinase: gmk (VZL98_06050).
4) GDP <=> GTP. Reaction R00330.

Further reactions:
  Inosine <=> Hypoxanthine. Inosine + Orthophosphate <=> Hypoxanthine + alpha-D-Ribose 1-phosphate (R01863, EC 2.4.2.1). Catalysed by purine-nucleoside phosphorylase: deoD (VZL98_09330).
  Hypoxanthine => Xanthine. Hypoxanthine + NAD+ + H2O <=> Xanthine + NADH + H+ (R01768, EC 1.17.1.4). Catalysed by xanthine dehydrogenase molybdenum-binding subunit: xdhA (VZL98_08735); xanthine dehydrogenase FAD-binding subunit: xdhB (VZL98_08730).
  UMP <=> UDP. ATP + UMP <=> ADP + UDP (R00158, EC 2.7.4.22). Catalysed by uridylate kinase: pyrH (VZL98_05425).
  Guanosine <=> Guanine. Guanosine + Orthophosphate <=> Guanine + alpha-D-Ribose 1-phosphate (R02147, EC 2.4.2.1). Catalysed by purine-nucleoside phosphorylase: deoD.
  Hypoxanthine => IMP. IMP + Diphosphate <=> Hypoxanthine + 5-Phospho-alpha-D-ribose 1-diphosphate (R01132, EC 2.4.2.8). Catalysed by hypoxanthine phosphoribosyltransferase: hpt (VZL98_02255), hpt (VZL98_05720).
  Deoxyguanosine <=> Guanine. Deoxyguanosine + Orthophosphate <=> Guanine + 2-Deoxy-D-ribose 1-phosphate (R01969, EC 2.4.2.1). Catalysed by purine-nucleoside phosphorylase: deoD.
  Guanine => GMP. GMP + Diphosphate <=> Guanine + 5-Phospho-alpha-D-ribose 1-diphosphate (R01229, EC 2.4.2.22, 2.4.2.8). Catalysed by hypoxanthine phosphoribosyltransferase: hpt; xanthine phosphoribosyltransferase: VZL98_05105.
  dGMP <=> dGDP. ATP + dGMP <=> ADP + dGDP (R02090, EC 2.7.4.8). Catalysed by guanylate kinase: gmk.
  Uracil => UMP. UMP + Diphosphate <=> Uracil + 5-Phospho-alpha-D-ribose 1-diphosphate (R00966, EC 2.4.2.9). Catalysed by uracil phosphoribosyltransferase: upp (VZL98_08885); pyrimidine operon attenuation protein / uracil phosphoribosyltransferase: pyrR (VZL98_06070).
  Uridine => UMP. ATP + Uridine <=> ADP + UMP (R00964, EC 2.7.1.48). Catalysed by uridine kinase: VZL98_05890.
  Uridine => UMP. GTP + Uridine <=> GDP + UMP (R00968, EC 2.7.1.48). Catalysed by uridine kinase: VZL98_05890.
  Cytidine => CMP. ATP + Cytidine <=> ADP + CMP (R00513, EC 2.7.1.48). Catalysed by uridine kinase: VZL98_05890.
  CMP <=> CDP. ATP + CMP <=> ADP + CDP (R00512, EC 2.7.4.25). Catalysed by CMP/dCMP kinase: cmk (VZL98_05595).
  Cytidine => CMP. GTP + Cytidine <=> GDP + CMP (R00517, EC 2.7.1.48). Catalysed by uridine kinase: VZL98_05890.
  Cytidine => Uridine. Cytidine + H2O <=> Uridine + Ammonia (R01878, EC 3.5.4.5). Catalysed by cytidine deaminase: cdd (VZL98_07665).
  dUMP => dUDP. ATP + dUMP <=> ADP + dUDP (R02098, EC 2.7.4.9). Catalysed by dTMP kinase: tmk.
  dCMP <=> dCDP. ATP + dCMP <=> ADP + dCDP (R01665, EC 2.7.4.25). Catalysed by CMP/dCMP kinase: cmk.
  Deoxycytidine => Deoxyuridine. Deoxycytidine + H2O <=> Deoxyuridine + Ammonia (R02485, EC 3.5.4.5). Catalysed by cytidine deaminase: cdd.
  Adenosine <=> Adenine. Adenosine + Orthophosphate <=> Adenine + alpha-D-Ribose 1-phosphate (R01561, EC 2.4.2.1). Catalysed by purine-nucleoside phosphorylase: deoD.
  Xanthine => Xanthosine 5'-phosphate. Xanthosine 5'-phosphate + Diphosphate <=> Xanthine + 5-Phospho-alpha-D-ribose 1-diphosphate (R02142, EC 2.4.2.22, 2.4.2.8). Catalysed by hypoxanthine phosphoribosyltransferase: hpt; xanthine phosphoribosyltransferase: VZL98_05105.
  Xanthosine <=> Xanthine. Xanthosine + Orthophosphate <=> Xanthine + alpha-D-Ribose 1-phosphate (R02297, EC 2.4.2.1). Catalysed by purine-nucleoside phosphorylase: deoD.
  ATP => ADP. ATP + H2O <=> ADP + Orthophosphate (R00086, EC 3.6.1.15). Catalysed by nucleoside-triphosphatase: VZL98_00385.
  XTP => Xanthosine 5'-phosphate. XTP + H2O <=> Xanthosine 5'-phosphate + Diphosphate (R02720, EC 3.6.1.66). Catalysed by XTP/dITP diphosphohydrolase: rdgB (VZL98_09720).
  dITP => 2'-Deoxyinosine 5'-phosphate. dITP + H2O <=> 2'-Deoxyinosine 5'-phosphate + Diphosphate (R03531, EC 3.6.1.66). Catalysed by XTP/dITP diphosphohydrolase: rdgB.
  Deoxyinosine <=> Hypoxanthine. Deoxyinosine + Orthophosphate <=> Hypoxanthine + 2-Deoxy-D-ribose 1-phosphate (R02748, EC 2.4.2.1). Catalysed by purine-nucleoside phosphorylase: deoD.
  Deoxyadenosine <=> Adenine. Deoxyadenosine + Orthophosphate <=> Adenine + 2-Deoxy-D-ribose 1-phosphate (R02557, EC 2.4.2.1). Catalysed by purine-nucleoside phosphorylase: deoD.
